Path2Models BMID000000140343: Fatty acid elongation
Organism: Haemophilus influenzae (strain PittGG)
2 reactions and 4 genes.
The model assigns no subsystems; reactions are grouped by the KEGG pathway of their KEGG reaction, so a group may be only a fragment of its pathway. Arrows are two-way because the pipeline did not curate directions.

1. butanoyl-CoA:acetyl-CoA C-butanoyltransferase, EC 2.3.1.155, 2.3.1.16, 2.3.1.9
   CoA + 3-oxohexanoyl-CoA ⇌ acetyl-CoA(4-) + butanoyl-CoA  (intracellular)
   Genes: CGSHiGG_07350
   KEGG R01177

2. Palmitoyl-CoA hydrolase, EC 3.1.2.2, 3.1.2.22
   H2O + palmitoyl-CoA ⇌ H(+) + palmitate + CoA  (intracellular)
   Genes: CGSHiGG_02920 or CGSHiGG_02470 or MetaCyc_GJA4_728_MONOMER
   KEGG R01274